One subsystem of S66_minglc_871_04-11-2021 (andreas-wagner-uzh/community-assembly-2022), a genome-scale metabolic model of an organism or community that the file does not name: 3 reactions.
The model file names no subsystems; reactions are grouped by the subsystem or pathway that their identifiers have in BiGG, VMH, KEGG or MetaCyc, so a group may be only a fragment of its pathway.

- H2O + O2 + 2,6-Dihydroxynicotinate ⇌ CO2 + for + Maleamate in the cytosol. rxn07773, no gene assigned.
- NADP + L-Aspartate → NADPH + H+ + iasp in the cytosol. L-aspartate:NADP+ oxidoreductase (deaminating), no gene assigned.
- H2O + H+ + Nicotinamide ribonucleotide → Phosphate + N-Ribosylnicotinamide in the cytosol. Nicotinamide ribonucleotide phosphohydrolase, no gene assigned.

Subsystem: Nicotinate and nicotinamide metabolism